One subsystem of EMBL GEMs Ruminococcus lactaris ATCC 29176, a genome-scale metabolic model of Ruminococcus lactaris ATCC 29176: 89 reactions and 12 genes.
The model file names no subsystems; reactions are grouped by the subsystem or pathway that their identifiers have in BiGG, VMH, KEGG or MetaCyc, so a group may be only a fragment of its pathway.

1. 2-acyl-glycerophospho-ethanolamine acyltransferase (n-C14:1)
   2-Acyl-sn-glycero-3-phosphoethanolamine (n-C14:1) + ATP + Tetradecenoate (n-C14:1) → AMP + Phosphatidylethanolamine (ditetradec-7-enoyl, n-C14:1) + Diphosphate  (cytosol)

2. Aldose reductase (acetol)
   Acetol + H+ + NADH → (R)-Propane-1,2-diol + NAD+  (cytosol)

3. Diacylglycerol kinase (n-C12:0)
   1,2-Diacyl-sn-glycerol (didodecanoyl, n-C12:0) + ATP → ADP + H+ + 1,2-didodecanoyl-sn-glycerol 3-phosphate  (cytosol)
   Genes: NQ541_RS02150 [WP_005612050_1]

4. CDP-diacylglycerol synthetase (n-C12:0), EC 2.7.7.41
   CTP + H+ + 1,2-didodecanoyl-sn-glycerol 3-phosphate → CDP-1,2-didodecanoylglycerol + Diphosphate  (cytosol)
   Genes: NQ541_RS06815 [WP_005611849_1] or NQ541_RS08465 [WP_005611953_1]

5. Phosphatidylglycerol synthase (n-C12:0), EC 2.7.8.5
   CDP-1,2-didodecanoylglycerol + Glycerol 3-phosphate → CMP + H+ + Phosphatidylglycerophosphate (didodecanoyl, n-C12:0)  (cytosol)
   Genes: pgsA [WP_005611805_1]

6. Phosphatidylglycerol phosphate phosphatase (n-C14:0), EC 3.1.3.27
   H2O + Phosphatidylglycerophosphate (didodecanoyl, n-C12:0) → Phosphatidylglycerol (didodecanoyl, n-C12:0) + Phosphate  (cytosol)

7. Phosphatidylserine syntase (n-C12:0), EC 2.7.8.8
   CDP-1,2-didodecanoylglycerol + L-Serine → CMP + H+ + Phosphatidylserine (didodecanoyl, n-C12:0)  (cytosol)

8. Phosphatidylserine decarboxylase (n-C12:0), EC 4.1.1.65
   H+ + Phosphatidylserine (didodecanoyl, n-C12:0) → CO2 + Phosphatidylethanolamine (didodecanoyl, n-C12:0)  (cytosol)
   Genes: WP_005612130.1

9. Diacylglycerol kinase (n-C14:0)
   1,2-Diacyl-sn-glycerol (ditetradecanoyl, n-C14:0) + ATP → ADP + H+ + 1,2-ditetradecanoyl-sn-glycerol 3-phosphate  (cytosol)
   Genes: NQ541_RS02150 [WP_005612050_1]

10. CDP-diacylglycerol synthetase (n-C14:0), EC 2.7.7.41
   CTP + H+ + 1,2-ditetradecanoyl-sn-glycerol 3-phosphate → CDP-1,2-ditetradecanoylglycerol + Diphosphate  (cytosol)
   Genes: NQ541_RS06815 [WP_005611849_1] or NQ541_RS08465 [WP_005611953_1]

11. Phosphatidylglycerol synthase (n-C14:0)
   CDP-1,2-ditetradecanoylglycerol + Glycerol 3-phosphate → CMP + H+ + Phosphatidylglycerophosphate (ditetradecanoyl, n-C14:0)  (cytosol)
   Genes: pgsA [WP_005611805_1]

12. Phosphatidylglycerol phosphate phosphatase (n-C14:0)
   H2O + Phosphatidylglycerophosphate (ditetradecanoyl, n-C14:0) → Phosphatidylglycerol (ditetradecanoyl, n-C14:0) + Phosphate  (cytosol)

13. Phosphatidylserine syntase (n-C14:0)
   CDP-1,2-ditetradecanoylglycerol + L-Serine → CMP + H+ + Phosphatidylserine (ditetradecanoyl, n-C14:0)  (cytosol)

14. Phosphatidylserine decarboxylase (n-C14:0)
   H+ + Phosphatidylserine (ditetradecanoyl, n-C14:0) → CO2 + Phosphatidylethanolamine (ditetradecanoyl, n-C14:0)  (cytosol)
   Genes: WP_005612130.1

15. Diacylglycerol kinase (n-C16:0), EC 2.7.1.107
   1,2-Diacyl-sn-glycerol (dihexadecanoyl, n-C16:0) + ATP → ADP + H+ + 1,2-dihexadecanoyl-sn-glycerol 3-phosphate  (cytosol)
   Genes: NQ541_RS02150 [WP_005612050_1]

16. CDP-diacylglycerol synthetase (n-C16:0), EC 2.7.7.41
   CTP + H+ + 1,2-dihexadecanoyl-sn-glycerol 3-phosphate → CDP-1,2-dihexadecanoylglycerol + Diphosphate  (cytosol)
   Genes: NQ541_RS06815 [WP_005611849_1] or NQ541_RS08465 [WP_005611953_1]

17. Phosphatidylglycerol synthase (n-C16:0), EC 2.7.8.5
   CDP-1,2-dihexadecanoylglycerol + Glycerol 3-phosphate → CMP + H+ + Phosphatidylglycerophosphate (dihexadecanoyl, n-C16:0)  (cytosol)
   Genes: pgsA [WP_005611805_1]

18. Phosphatidylglycerol phosphate phosphatase (n-C16:0), EC 3.1.3.27
   H2O + Phosphatidylglycerophosphate (dihexadecanoyl, n-C16:0) → Phosphatidylglycerol (dihexadecanoyl, n-C16:0) + Phosphate  (cytosol)

19. Phosphatidylserine syntase (n-C16:0), EC 2.7.8.8
   CDP-1,2-dihexadecanoylglycerol + L-Serine → CMP + H+ + Phosphatidylserine (dihexadecanoyl, n-C16:0)  (cytosol)

20. Phosphatidylserine decarboxylase (n-C16:0), EC 4.1.1.65
   H+ + Phosphatidylserine (dihexadecanoyl, n-C16:0) → CO2 + Phosphatidylethanolamine (dihexadecanoyl, n-C16:0)  (cytosol)
   Genes: WP_005612130.1

21. Diacylglycerol kinase (n-C16:1)
   1,2-Diacyl-sn-glycerol (dihexadec-9-enoyl, n-C16:1) + ATP → ADP + H+ + 1,2-dihexadec-9-enoyl-sn-glycerol 3-phosphate  (cytosol)
   Genes: NQ541_RS02150 [WP_005612050_1]

22. CDP-diacylglycerol synthetase (n-C16:1), EC 2.7.7.41
   CTP + H+ + 1,2-dihexadec-9-enoyl-sn-glycerol 3-phosphate → CDP-1,2-dihexadec-9-enoylglycerol + Diphosphate  (cytosol)
   Genes: NQ541_RS06815 [WP_005611849_1] or NQ541_RS08465 [WP_005611953_1]

23. Phosphatidylglycerol synthase (n-C16:1), EC 2.7.8.5
   CDP-1,2-dihexadec-9-enoylglycerol + Glycerol 3-phosphate → CMP + H+ + Phosphatidylglycerophosphate (dihexadec-9-enoyl, n-C16:1)  (cytosol)
   Genes: pgsA [WP_005611805_1]

24. Phosphatidylglycerol phosphate phosphatase (n-C16:1), EC 3.1.3.27
   H2O + Phosphatidylglycerophosphate (dihexadec-9-enoyl, n-C16:1) → Phosphatidylglycerol (dihexadec-9-enoyl, n-C16:1) + Phosphate  (cytosol)

25. Diacylglycerol kinase (n-C18:0)
   1,2-Diacyl-sn-glycerol (dioctadecanoyl, n-C18:0) + ATP → ADP + H+ + 1,2-dioctadecanoyl-sn-glycerol 3-phosphate  (cytosol)
   Genes: NQ541_RS02150 [WP_005612050_1]

26. CDP-diacylglycerol synthetase (n-C18:0), EC 2.7.7.41
   CTP + H+ + 1,2-dioctadecanoyl-sn-glycerol 3-phosphate → CDP-1,2-dioctadecanoylglycerol + Diphosphate  (cytosol)
   Genes: NQ541_RS06815 [WP_005611849_1] or NQ541_RS08465 [WP_005611953_1]

27. Phosphatidylglycerol synthase (n-C18:0), EC 2.7.8.5
   CDP-1,2-dioctadecanoylglycerol + Glycerol 3-phosphate → CMP + H+ + Phosphatidylglycerophosphate (dioctadecanoyl, n-C18:0)  (cytosol)
   Genes: pgsA [WP_005611805_1]

28. Phosphatidylglycerol phosphate phosphatase (n-C18:0), EC 3.1.3.27
   H2O + Phosphatidylglycerophosphate (dioctadecanoyl, n-C18:0) → Phosphatidylglycerol (dioctadecanoyl, n-C18:0) + Phosphate  (cytosol)

29. Phosphatidylserine syntase (n-C18:0), EC 2.7.8.8
   CDP-1,2-dioctadecanoylglycerol + L-Serine → CMP + H+ + Phosphatidylserine (dioctadecanoyl, n-C18:0)  (cytosol)

30. Phosphatidylserine decarboxylase (n-C18:0), EC 4.1.1.65
   H+ + Phosphatidylserine (dioctadecanoyl, n-C18:0) → CO2 + Phosphatidylethanolamine (dioctadecanoyl, n-C18:0)  (cytosol)
   Genes: WP_005612130.1

31. Diacylglycerol kinase (n-C18:1)
   1,2-Diacyl-sn-glycerol (dioctadec-11-enoyl, n-C18:1) + ATP → ADP + H+ + 1,2-dioctadec-11-enoyl-sn-glycerol 3-phosphate  (cytosol)
   Genes: NQ541_RS02150 [WP_005612050_1]

32. CDP-diacylglycerol synthetase (n-C18:1), EC 2.7.7.41
   CTP + H+ + 1,2-dioctadec-11-enoyl-sn-glycerol 3-phosphate → CDP-1,2-dioctadec-11-enoylglycerol + Diphosphate  (cytosol)
   Genes: NQ541_RS06815 [WP_005611849_1] or NQ541_RS08465 [WP_005611953_1]

33. Phosphatidylglycerol synthase (n-C18:1), EC 2.7.8.5
   CDP-1,2-dioctadec-11-enoylglycerol + Glycerol 3-phosphate → CMP + H+ + Phosphatidylglycerophosphate (dioctadec-11-enoyl, n-C18:1)  (cytosol)
   Genes: pgsA [WP_005611805_1]

34. Phosphatidylglycerol phosphate phosphatase (n-C18:1), EC 3.1.3.27
   H2O + Phosphatidylglycerophosphate (dioctadec-11-enoyl, n-C18:1) → Phosphatidylglycerol (dioctadec-11-enoyl, n-C18:1) + Phosphate  (cytosol)

35. Phosphatidylserine syntase (n-C18:1), EC 2.7.8.8
   CDP-1,2-dioctadec-11-enoylglycerol + L-Serine → CMP + H+ + Phosphatidylserine (dioctadec-11-enoyl, n-C18:1)  (cytosol)

36. Phosphatidylserine decarboxylase (n-C18:1), EC 4.1.1.65
   H+ + Phosphatidylserine (dioctadec-11-enoyl, n-C18:1) → CO2 + Phosphatidylethanolamine (dioctadec-11-enoyl, n-C18:1)  (cytosol)
   Genes: WP_005612130.1

37. Lysophospholipase L2 (2-acylglycerophosphoethanolamine, n-C12:0)
   2-Acyl-sn-glycero-3-phosphoethanolamine (n-C12:0) + H2O → Dodecanoate (n-C12:0) + Sn-Glycero-3-phosphoethanolamine + H+  (cytosol)

38. Glycerophosphodiester phosphodiesterase (Glycerophosphoethanolamine), EC 3.1.4.46
   Sn-Glycero-3-phosphoethanolamine + H2O → Ethanolamine + Glycerol 3-phosphate + H+  (cytosol)
   Genes: WP_044905282.1

39. Glycerol-3-phosphate acyltransferase (C12:0), EC 2.3.1.15
   Dodecanoyl-ACP (n-C12:0ACP) + Glycerol 3-phosphate → 1-dodecanoyl-sn-glycerol 3-phosphate + Acyl carrier protein  (cytosol)
   Genes: WP_005611876.1

40. 1-tetradecanoyl-sn-glycerol 3-phosphate O-acyltransferase (n-C12:0), EC 2.3.1.51
   1-dodecanoyl-sn-glycerol 3-phosphate + Dodecanoyl-ACP (n-C12:0ACP) → Acyl carrier protein + 1,2-didodecanoyl-sn-glycerol 3-phosphate  (cytosol)
   Genes: NQ541_RS12370 [WP_005608273_1] or NQ541_RS10280 [WP_005609875_1]

41. Glycerol-3-phosphate acyltransferase (C14:0), EC 2.3.1.15
   Glycerol 3-phosphate + Myristoyl-ACP (n-C14:0ACP) → 1-tetradecanoyl-sn-glycerol 3-phosphate + Acyl carrier protein  (cytosol)
   Genes: WP_005611876.1

42. 1-tetradecanoyl-sn-glycerol 3-phosphate O-acyltransferase (n-C14:0), EC 2.3.1.51
   1-tetradecanoyl-sn-glycerol 3-phosphate + Myristoyl-ACP (n-C14:0ACP) → Acyl carrier protein + 1,2-ditetradecanoyl-sn-glycerol 3-phosphate  (cytosol)
   Genes: NQ541_RS12370 [WP_005608273_1] or NQ541_RS10280 [WP_005609875_1]

43. Glycerol-3-phosphate acyltransferase (C16:0), EC 2.3.1.15
   Glycerol 3-phosphate + Palmitoyl-ACP (n-C16:0ACP) → 1-hexadecanoyl-sn-glycerol 3-phosphate + Acyl carrier protein  (cytosol)
   Genes: plsY [WP_005611766_1] or WP_005611876.1

44. 1-hexadecanoyl-sn-glycerol 3-phosphate O-acyltransferase (n-C16:0), EC 2.3.1.51
   1-hexadecanoyl-sn-glycerol 3-phosphate + Palmitoyl-ACP (n-C16:0ACP) → Acyl carrier protein + 1,2-dihexadecanoyl-sn-glycerol 3-phosphate  (cytosol)
   Genes: NQ541_RS12370 [WP_005608273_1] or NQ541_RS10280 [WP_005609875_1]

45. Glycerol-3-phosphate acyltransferase (C16:1), EC 2.3.1.15
   Glycerol 3-phosphate + Cis-hexadec-9-enoyl-[acyl-carrier protein] (n-C16:1) → 1-hexadec-9-enoyl-sn-glycerol 3-phosphate + Acyl carrier protein  (cytosol)
   Genes: plsY [WP_005611766_1] or WP_005611876.1

46. 1-hexadec-7-enoyl-sn-glycerol 3-phosphate O-acyltransferase (n-C16:1), EC 2.3.1.51
   1-hexadec-9-enoyl-sn-glycerol 3-phosphate + Cis-hexadec-9-enoyl-[acyl-carrier protein] (n-C16:1) → Acyl carrier protein + 1,2-dihexadec-9-enoyl-sn-glycerol 3-phosphate  (cytosol)
   Genes: NQ541_RS12370 [WP_005608273_1] or NQ541_RS10280 [WP_005609875_1]

47. Glycerol-3-phosphate acyltransferase (C18:0), EC 2.3.1.15
   Glycerol 3-phosphate + Octadecanoyl-ACP (n-C18:0ACP) → 1-octadecanoyl-sn-glycerol 3-phosphate + Acyl carrier protein  (cytosol)
   Genes: plsY [WP_005611766_1] or WP_005611876.1

48. 1-octadecanoyl-sn-glycerol 3-phosphate O-acyltransferase (n-C18:0), EC 2.3.1.51
   1-octadecanoyl-sn-glycerol 3-phosphate + Octadecanoyl-ACP (n-C18:0ACP) → Acyl carrier protein + 1,2-dioctadecanoyl-sn-glycerol 3-phosphate  (cytosol)
   Genes: NQ541_RS12370 [WP_005608273_1] or NQ541_RS10280 [WP_005609875_1]

49. Glycerol-3-phosphate acyltransferase (C18:1), EC 2.3.1.15
   Glycerol 3-phosphate + Cis-octadec-11-enoyl-[acyl-carrier protein] (n-C18:1) → 1-octadec-11-enoyl-sn-glycerol 3-phosphate + Acyl carrier protein  (cytosol)
   Genes: plsY [WP_005611766_1] or WP_005611876.1

50. 1-octadec-7-enoyl-sn-glycerol 3-phosphate O-acyltransferase (n-C18:1), EC 2.3.1.51
   1-octadec-11-enoyl-sn-glycerol 3-phosphate + Cis-octadec-11-enoyl-[acyl-carrier protein] (n-C18:1) → Acyl carrier protein + 1,2-dioctadec-11-enoyl-sn-glycerol 3-phosphate  (cytosol)
   Genes: NQ541_RS12370 [WP_005608273_1] or NQ541_RS10280 [WP_005609875_1]

51. Glycerol-3-phosphate dehydrogenase (NAD), EC 1.1.1.94
   Glycerol 3-phosphate + NAD+ ⇌ Dihydroxyacetone phosphate + H+ + NADH  (cytosol)
   Genes: NQ541_RS07050 [WP_005611767_1]

52. Lysophospholipase L2 (2-acylglycerophosphoethanolamine, n-C18:0), EC 3.1.1.5
   2-Acyl-sn-glycero-3-phosphoethanolamine (n-C18:0) + H2O → Sn-Glycero-3-phosphoethanolamine + H+ + Octadecanoate (n-C18:0)  (cytosol)

53. Lysophospholipase L2 (2-acylglycerophosphoethanolamine, n-C18:1)
   2-Acyl-sn-glycero-3-phosphoethanolamine (n-C18:1) + H2O → Sn-Glycero-3-phosphoethanolamine + H+ + Octadecenoate (n-C18:1)  (cytosol)

54. Lysophospholipase L2 (2-acylglycerophosphoglycerol, n-C16:1)
   2-Acyl-sn-glycero-3-phosphoglycerol (n-C16:1) + H2O → Glycerophosphoglycerol + H+ + Hexadecenoate (n-C16:1)  (cytosol)

55. Glycerophosphodiester phosphodiesterase (Glycerophosphoglycerol), EC 3.1.4.46
   Glycerophosphoglycerol + H2O → Glycerol + Glycerol 3-phosphate + H+  (cytosol)
   Genes: WP_044905282.1

56. Phosphatidylglycerol phosphate phosphatase (periplasm, n-C14:0), EC 3.1.3.27
   H2O + Phosphatidylglycerophosphate (didodecanoyl, n-C12:0) → Phosphatidylglycerol (didodecanoyl, n-C12:0) + Phosphate  (periplasm)

57. Cardiolipin synthase (periplasmic, n-C12:0)
   2 Phosphatidylglycerol (didodecanoyl, n-C12:0) ⇌ Cardiolipin (tetradodecanoyl, n-C12:0) + Glycerol  (periplasm)
   Genes: NQ541_RS12635 [WP_005608373_1]

58. Cardiolipin hydrolase (periplasm, n-C12:0)
   Cardiolipin (tetradodecanoyl, n-C12:0) + H2O → H+ + 1,2-didodecanoyl-sn-glycerol 3-phosphate + Phosphatidylglycerol (didodecanoyl, n-C12:0)  (periplasm)

59. Phosphatidate phosphatase (periplasmic, n-C12:0)
   H2O + 1,2-didodecanoyl-sn-glycerol 3-phosphate → 1,2-Diacyl-sn-glycerol (didodecanoyl, n-C12:0) + Phosphate  (periplasm)

60. Cardiolipin synthase (periplasmic, n-C14:0)
   2 Phosphatidylglycerol (ditetradecanoyl, n-C14:0) ⇌ Cardiolipin (tetratetradecanoyl, n-C14:0) + Glycerol  (periplasm)
   Genes: NQ541_RS12635 [WP_005608373_1]

61. Cardiolipin hydrolase (periplasm, n-C14:0)
   Cardiolipin (tetratetradecanoyl, n-C14:0) + H2O → H+ + 1,2-ditetradecanoyl-sn-glycerol 3-phosphate + Phosphatidylglycerol (ditetradecanoyl, n-C14:0)  (periplasm)

62. Phosphatidate phosphatase (periplasmic, n-C14:0)
   H2O + 1,2-ditetradecanoyl-sn-glycerol 3-phosphate → 1,2-Diacyl-sn-glycerol (ditetradecanoyl, n-C14:0) + Phosphate  (periplasm)

63. Cardiolipin synthase (periplasmic, n-C16:0)
   2 Phosphatidylglycerol (dihexadecanoyl, n-C16:0) ⇌ Cardiolipin (tetrahexadecanoyl, n-C16:0) + Glycerol  (periplasm)
   Genes: NQ541_RS12635 [WP_005608373_1]

64. Cardiolipin hydrolase (periplasm, n-C16:0)
   Cardiolipin (tetrahexadecanoyl, n-C16:0) + H2O → H+ + 1,2-dihexadecanoyl-sn-glycerol 3-phosphate + Phosphatidylglycerol (dihexadecanoyl, n-C16:0)  (periplasm)

65. Phosphatidate phosphatase (periplasmic, n-C16:0), EC 3.1.3.4
   H2O + 1,2-dihexadecanoyl-sn-glycerol 3-phosphate → 1,2-Diacyl-sn-glycerol (dihexadecanoyl, n-C16:0) + Phosphate  (periplasm)

66. Cardiolipin synthase (periplasmic, n-C16:1)
   2 Phosphatidylglycerol (dihexadec-9-enoyl, n-C16:1) ⇌ Cardiolipin (tetrahexadec-9-enoyl, n-C16:1) + Glycerol  (periplasm)
   Genes: NQ541_RS12635 [WP_005608373_1]

67. Cardiolipin hydrolase (periplasm, n-C16:1)
   Cardiolipin (tetrahexadec-9-enoyl, n-C16:1) + H2O → H+ + 1,2-dihexadec-9-enoyl-sn-glycerol 3-phosphate + Phosphatidylglycerol (dihexadec-9-enoyl, n-C16:1)  (periplasm)

68. Phosphatidate phosphatase (periplasmic, n-C16:1)
   H2O + 1,2-dihexadec-9-enoyl-sn-glycerol 3-phosphate → 1,2-Diacyl-sn-glycerol (dihexadec-9-enoyl, n-C16:1) + Phosphate  (periplasm)

69. Phospholipase A1 (phosphatidylglycerol, n-C16:1) (periplasm)
   H2O + Phosphatidylglycerol (dihexadec-9-enoyl, n-C16:1) → 2-Acyl-sn-glycero-3-phosphoglycerol (n-C16:1) + H+ + Hexadecenoate (n-C16:1)  (periplasm)

70. Cardiolipin synthase (periplasmic, n-C18:0)
   2 Phosphatidylglycerol (dioctadecanoyl, n-C18:0) ⇌ Cardiolipin (tetraoctadecanoyl, n-C18:0) + Glycerol  (periplasm)
   Genes: NQ541_RS12635 [WP_005608373_1]

71. Cardiolipin hydrolase (periplasm, n-C18:0)
   Cardiolipin (tetraoctadecanoyl, n-C18:0) + H2O → H+ + 1,2-dioctadecanoyl-sn-glycerol 3-phosphate + Phosphatidylglycerol (dioctadecanoyl, n-C18:0)  (periplasm)

72. Phosphatidate phosphatase (periplasmic, n-C18:0)
   H2O + 1,2-dioctadecanoyl-sn-glycerol 3-phosphate → 1,2-Diacyl-sn-glycerol (dioctadecanoyl, n-C18:0) + Phosphate  (periplasm)

73. Cardiolipin synthase (periplasmic, n-C18:1)
   2 Phosphatidylglycerol (dioctadec-11-enoyl, n-C18:1) ⇌ Cardiolipin (tetraoctadec-11-enoyl, n-C18:1) + Glycerol  (periplasm)
   Genes: NQ541_RS12635 [WP_005608373_1]

74. Cardiolipin hydrolase (periplasm, n-C18:1)
   Cardiolipin (tetraoctadec-11-enoyl, n-C18:1) + H2O → H+ + 1,2-dioctadec-11-enoyl-sn-glycerol 3-phosphate + Phosphatidylglycerol (dioctadec-11-enoyl, n-C18:1)  (periplasm)

75. Phosphatidate phosphatase (periplasmic, n-C18:1)
   H2O + 1,2-dioctadec-11-enoyl-sn-glycerol 3-phosphate → 1,2-Diacyl-sn-glycerol (dioctadec-11-enoyl, n-C18:1) + Phosphate  (periplasm)

76. Phosphatidylglycerol phosphate phosphatase (periplasm, n-C14:0)
   H2O + Phosphatidylglycerophosphate (ditetradecanoyl, n-C14:0) → Phosphatidylglycerol (ditetradecanoyl, n-C14:0) + Phosphate  (periplasm)

77. Phosphatidylglycerol phosphate phosphatase (periplasm, n-C16:0), EC 3.1.3.27
   H2O + Phosphatidylglycerophosphate (dihexadecanoyl, n-C16:0) → Phosphatidylglycerol (dihexadecanoyl, n-C16:0) + Phosphate  (periplasm)

78. Phosphatidylglycerol phosphate phosphatase (periplasm, n-C16:1), EC 3.1.3.27
   H2O + Phosphatidylglycerophosphate (dihexadec-9-enoyl, n-C16:1) → Phosphatidylglycerol (dihexadec-9-enoyl, n-C16:1) + Phosphate  (periplasm)

79. Phosphatidylglycerol phosphate phosphatase (periplasm, n-C18:0), EC 3.1.3.27
   H2O + Phosphatidylglycerophosphate (dioctadecanoyl, n-C18:0) → Phosphatidylglycerol (dioctadecanoyl, n-C18:0) + Phosphate  (periplasm)

80. Phosphatidylglycerol phosphate phosphatase (periplasm, n-C18:1), EC 3.1.3.27
   H2O + Phosphatidylglycerophosphate (dioctadec-11-enoyl, n-C18:1) → Phosphatidylglycerol (dioctadec-11-enoyl, n-C18:1) + Phosphate  (periplasm)

81. Phospholipase A1 (phosphatidylethanolamine, n-C12:0) (periplasm)
   H2O + Phosphatidylethanolamine (didodecanoyl, n-C12:0) → 2-Acyl-sn-glycero-3-phosphoethanolamine (n-C12:0) + Dodecanoate (n-C12:0) + H+  (periplasm)

82. Phospholipase A1 (phosphatidylethanolamine, n-C14:1) (periplasm)
   H2O + Phosphatidylethanolamine (ditetradec-7-enoyl, n-C14:1) → 2-Acyl-sn-glycero-3-phosphoethanolamine (n-C14:1) + H+ + Tetradecenoate (n-C14:1)  (periplasm)

83. Phospholipase A1 (phosphatidylethanolamine, n-C18:0) (periplasm), EC 3.1.1.32
   H2O + Phosphatidylethanolamine (dioctadecanoyl, n-C18:0) → 2-Acyl-sn-glycero-3-phosphoethanolamine (n-C18:0) + H+ + Octadecanoate (n-C18:0)  (periplasm)

84. Phospholipase A1 (phosphatidylethanolamine, n-C18:1) (periplasm)
   H2O + Phosphatidylethanolamine (dioctadec-11-enoyl, n-C18:1) → 2-Acyl-sn-glycero-3-phosphoethanolamine (n-C18:1) + H+ + Octadecenoate (n-C18:1)  (periplasm)

85. Phospholipase A2 (phosphatidylethanolamine, n-C14:0) (periplasm)
   H2O + Phosphatidylethanolamine (ditetradecanoyl, n-C14:0) → 1-Acyl-sn-glycero-3-phosphoethanolamine (n-C14:0) + H+ + Tetradecanoate (n-C14:0)  (periplasm)

86. Lysophospholipase L1 (2-acylglycerophosphoethanolamine, n-C14:0) (periplasm)
   1-Acyl-sn-glycero-3-phosphoethanolamine (n-C14:0) + H2O → Sn-Glycero-3-phosphoethanolamine + H+ + Tetradecanoate (n-C14:0)  (periplasm)

87. Phospholipase A2 (phosphatidylethanolamine, n-C16:0) (periplasm)
   H2O + Phosphatidylethanolamine (dihexadecanoyl, n-C16:0) → 1-Acyl-sn-glycero-3-phosphoethanolamine (n-C16:0) + H+ + Hexadecanoate (n-C16:0)  (periplasm)

88. Lysophospholipase L1 (2-acylglycerophosphoethanolamine, n-C16:0) (periplasm)
   1-Acyl-sn-glycero-3-phosphoethanolamine (n-C16:0) + H2O → Sn-Glycero-3-phosphoethanolamine + H+ + Hexadecanoate (n-C16:0)  (periplasm)

89. Sulfite reductase
   5 H+ + 3 NADH + Sulfite → 3 H2O + Hydrogen sulfide + 3 NAD+  (cytosol)

Subsystem: Glycerophospholipid metabolism